Deinococcus radiodurans R1 SEED model (ModelSEED/ProjectNotebooks): Pterin biosynthesis
Organism: Deinococcus radiodurans R1 = ATCC 13939 = DSM 20539
6 reactions and 2 genes.

reaction | equation | compartment | EC | gene rule | PMID
NADPH:6,7-dihydropteridine oxidoreductase | NADPH + H+ + Dihydrobiopterin <=> NADP + Tetrahydrobiopterin | cytosol | 1.5.1.34 | peg.2150 | -
NADH:6,7-dihydropteridine oxidoreductase | NADH + H+ + Dihydrobiopterin <=> NAD + Tetrahydrobiopterin | cytosol | 1.5.1.34 | peg.2150 | -
GTP 7,8-8,9-dihydrolase | H2O + GTP => Formamidopyrimidine nucleoside triphosphate | cytosol | 3.5.4.16 | peg.221 | -
Formamidopyrimidine nucleoside triphosphate 7,8-8,9-dihydrolase | H2O + Formamidopyrimidine nucleoside triphosphate <=> Formate + H+ + 2,5-Diaminopyrimidine nucleoside triphosphate | cytosol | 3.5.4.16 | peg.221 | -
GTP 7,8-8,9-dihydrolase | 2,5-Diaminopyrimidine nucleoside triphosphate <=> 2,5-Diamino-6-(5'-triphosphoryl-3',4'-trihydroxy-2'-oxopentyl)- amino-4-oxopyrimidine | cytosol | 3.5.4.16 | peg.221 | -
2-Amino-4-hydroxy-6-(erythro-1,2,3-trihydroxypropyl) | 2,5-Diamino-6-(5'-triphosphoryl-3',4'-trihydroxy-2'-oxopentyl)- amino-4-oxopyrimidine => H2O + 7,8-Dihydroneopterin 3'-triphosphate | cytosol | 3.5.4.16 | peg.221 | -